The Consensus Genome-Scale Metabolic Model of Yeast (SysBioChalmers/MESBcourse): Reactions with no subsystem (part 3 of 15)
Organism: Saccharomyces cerevisiae S288C
2346 reactions and 872 genes.

415. ribonucleotide reductase (r_0974), EC 1.17.4.1
   ADP + H+ + TRX1 -> dADP + H2O + TRX1 disulphide  (cytoplasm)
   Genes: RNR1 or RNR4 or RNR3 or RNR2
   Note: alternative MetaNetX ID MNXR137337 (PR #220) | model.S(601,745) curated (PR #222)

416. ribonucleotide reductase (r_0978), EC 1.17.4.1
   GDP + H+ + TRX1 -> dGDP + H2O + TRX1 disulphide  (cytoplasm)
   Genes: RNR1 or RNR4 or RNR3 or RNR2
   Note: alternative MetaNetX ID MNXR137338 (PR #220) | model.S(601,749) curated (PR #222)

417. methylenetetrahydrofolate dehydrogenase (NAD) (r_0731), EC 1.5.1.15
   5,10-methylenetetrahydrofolate + NAD -> 5,10-methenyl-THF + NADH  (cytoplasm)
   Genes: MTD1

418. arginyl-tRNA synthetase (r_0209), EC 6.1.1.19
   ATP + L-arginine + tRNA(Arg) -> AMP + Arg-tRNA(Arg) + diphosphate  (cytoplasm)
   Genes: YDR341C

419. L-arginyl-tRNA(Arg):protein arginyltransferase (r_4239), EC 2.3.2.8
   Arg-tRNA(Arg) + generic protein <-> H+ + tRNA(Arg) + L-Arginyl-protein  (cytoplasm)
   Genes: ATE1
   Note: added after new annotation (PR #142)

420. isoleucyl-tRNA synthetase (r_0665), EC 6.1.1.5
   ATP + L-isoleucine + tRNA(Ile) -> AMP + diphosphate + Ile-tRNA(Ile)  (cytoplasm)
   Genes: ILS1

421. leucyl-tRNA synthetase (r_0701), EC 6.1.1.4
   ATP + L-leucine + tRNA(Leu) -> AMP + diphosphate + Leu-tRNA(Leu)  (cytoplasm)
   Genes: CDC60

422. tryptophanyl-tRNA synthetase (r_1057), EC 6.1.1.2
   ATP + L-tryptophan + tRNA(Trp) -> AMP + diphosphate + Trp-tRNA(Trp)  (cytoplasm)
   Genes: WRS1

423. D-aminoacyl-tRNA deacylase (DTD) (EC 3.1.1.96) (D-tyrosyl-tRNA(Tyr) deacylase) (Gly-tRNA(Ala) deacylase) (EC 3.1.1.-) (r_4219)
   H2O + D-tyrosyl-tRNA(Tyr) <-> H+ + tRNA(Tyr) + D-tyrosine  (cytoplasm)
   Genes: DTD1
   Note: added after new annotation (PR #142)

424. valyl-tRNA synthetase (r_1089), EC 6.1.1.9
   ATP + L-valine + tRNA(Val) -> AMP + diphosphate + Val-tRNA(Val)  (cytoplasm)
   Genes: VAS1

425. 4-Hydroxyphenylpyruvate:oxygen oxidoreductase (hydroxylating,decarboxylating) (r_4485), EC 1.13.11.27
   3-(4-hydroxyphenyl)pyruvate + oxygen -> CO2 + homogentisate  (cytoplasm)
   Note: added after the Biolog update (PR #149); rhea:16189;L-tyrosine_N Source

426. Homogentisate:oxygen 1,2-oxidoreductase (decyclizing) (r_4486), EC 1.13.11.5
   oxygen + homogentisate -> H+ + 4-maleylacetoacetate  (cytoplasm)
   Note: added after the Biolog update (PR #149); rhea:15449;L-tyrosine_N Source

427. 4-Maleylacetoacetate cis-trans-isomerase (r_4487), EC 5.2.1.2
   4-maleylacetoacetate -> 4-fumarylacetoacetate  (cytoplasm)
   Note: added after the Biolog update (PR #149); rhea:14817;L-tyrosine_N Source

428. 4-fumarylacetoacetate fumarylhydrolase (r_4488), EC 3.7.1.2
   H2O + 4-fumarylacetoacetate -> fumarate + H+ + acetoacetate  (cytoplasm)
   Note: added after the Biolog update (PR #149); rhea:10244;L-tyrosine_N Source

429. dihydoorotic acid dehydrogenase (r_0453), EC 1.3.98.1
   (S)-dihydroorotate + fumarate -> orotate + succinate  (cytoplasm)
   Genes: URA1

430. orotate phosphoribosyltransferase (r_0820), EC 2.4.2.10
   diphosphate + orotidine 5'-(dihydrogen phosphate) <-> orotate + PRPP  (cytoplasm)
   Genes: URA5 or URA10

431. ATP phosphoribosyltransferase (r_0225), EC 2.4.2.17
   ATP + PRPP -> 5-phosphoribosyl-ATP + diphosphate  (cytoplasm)
   Genes: HIS1

432. phosphoribosyl-ATP pyrophosphatase (r_0910), EC 1.1.1.23, 3.5.4.19, 3.6.1.31
   5-phosphoribosyl-ATP + H2O -> 1-(5-phosphoribosyl)-5'-AMP + diphosphate + H+  (cytoplasm)
   Genes: HIS4

433. phosphoribosyl-AMP cyclohydrolase (r_0909), EC 1.1.1.23, 3.5.4.19, 3.6.1.31
   1-(5-phosphoribosyl)-5'-AMP + H2O -> 1-(5-phospho-D-ribosyl)-5-[(5-phospho-D-ribosylamino)methylideneamino]imidazole-4-carboxamide  (cytoplasm)
   Genes: HIS4

434. 1-(5-phosphoribosyl)-5-[(5-phosphoribosylamino)methylideneamino)imidazole-4-carboxamide isomerase (r_0007), EC 5.3.1.16
   1-(5-phospho-D-ribosyl)-5-[(5-phospho-D-ribosylamino)methylideneamino]imidazole-4-carboxamide -> 5-[(5-phospho-1-deoxy-D-ribulos-1-ylamino)methylideneamino]-1-(5-phospho-D-ribosyl)imidazole-4-carboxamide  (cytoplasm)
   Genes: HIS6

435. hypoxanthine phosphoribosyltransferase (Hypoxanthine) (r_0562), EC 2.4.2.8
   hypoxanthine + PRPP -> diphosphate + IMP  (cytoplasm)
   Genes: HPT1

436. IMP dehydrogenase (r_0565), EC 1.1.1.205
   H2O + IMP + NAD -> H+ + NADH + xanthosine-5-phosphate  (cytoplasm)
   Genes: IMD2 or IMD3 or IMD4

437. nicotinate-nucleotide diphosphorylase (carboxylating) (r_0786), EC 2.4.2.19
   2 H+ + PRPP + quinolinate -> CO2 + diphosphate + nicotinic acid D-ribonucleotide  (cytoplasm)
   Genes: BNA6

438. Acetoacetate:CoA ligase (AMP-forming) (r_4396), EC 6.2.1.16
   ATP + CoA + acetoacetate -> acetoacetyl-CoA + AMP + diphosphate  (cytoplasm)
   Note: added after the Biolog update (PR #149); rhea:16117;acetoacetate_C Source

439. pyruvate decarboxylase (hydroxy-phenyl) (r_4669), EC 4.1.1.1
   3-(4-hydroxyphenyl)pyruvate + H+ -> CO2 + (4-hydroxyphenyl)acetaldehyde  (cytoplasm)
   Genes: PDC6 or PDC1 or PDC5
   Note: added for FA ester pathways (PR #190)

440. aldehyde dehydrogenase (tyrosol, NAD) (r_4670), EC 1.1.1.-, 1.1.1.1, 1.1.1.284
   H+ + NADH + (4-hydroxyphenyl)acetaldehyde -> NAD + tyrosol  (cytoplasm)
   Genes: ADH5 or SFA1 or ADH1
   Note: added for FA ester pathways (PR #190)

441. aldehyde dehydrogenase (tyrosol, NADP) (r_4672), EC 1.1.1.-, 1.1.1.2
   H+ + NADPH + (4-hydroxyphenyl)acetaldehyde -> NADP(+) + tyrosol  (cytoplasm)
   Genes: ADH7 or YPR1 or ADH6
   Note: added for FA ester pathways (PR #190)

442. glutathione peridoxase (r_0483), EC 1.11.1.15, 1.11.1.9
   2 glutathione + hydrogen peroxide -> glutathione disulfide + 2 H2O  (cytoplasm)
   Genes: URE2 or GPX2 or GRX1 or GRX2 or HYR1 or GPX1
   Note: rxnDirection curated (PR #227)

443. glutathione oxidoreductase (r_0481), EC 1.8.1.7
   glutathione disulfide + H+ + NADPH -> 2 glutathione + NADP(+)  (cytoplasm)
   Genes: (GRX1 and GLR1) or (GRX3 and GLR1) or (GRX2 and GLR1) or (GRX4 and GLR1)

444. lactoylglutathione lyase (r_0697), EC 4.4.1.5
   glutathione + methylglyoxal -> (R)-S-lactoylglutathione  (cytoplasm)
   Genes: GLO1

445. hydroxyacylglutathione hydrolase (r_0553), EC 3.1.2.6
   (R)-S-lactoylglutathione + H2O -> (R)-lactate + glutathione + H+  (cytoplasm)
   Genes: GLO2

446. (R)-lactate hydro-lyase (r_4236), EC 4.2.1.130
   (R)-lactate + H+ <-> H2O + methylglyoxal  (cytoplasm)
   Genes: HSP31 or SNO4 or HSP33 or HSP32
   Note: added after new annotation (PR #142)

447. L-lactaldehyde:NADP+ 1-oxidoreductase (r_0688), EC 1.1.1.-, 1.1.1.21, 1.1.1.265, 1.1.1.283
   H+ + methylglyoxal + NADPH -> (S)-lactaldehyde + NADP(+)  (cytoplasm)
   Genes: GRE3 or GRE2

448. lactaldehyde dehydrogenase (r_0696)
   (S)-lactaldehyde + H2O + NAD -> (S)-lactate + 2 H+ + NADH  (cytoplasm)
   Genes: GRE2

449. (5-glutamyl)-peptide:amino-acid 5-glutamyltransferase (r_4171), EC 3.4.-.-
   glutathione + H2O -> L-cysteinylglycine + L-glutamate  (cytoplasm)
   Genes: DUG2 and DUG3
   Note: added after new annotation (PR #142)

450. Glutathione-specific gamma-glutamylcyclotransferase (Gamma-GCG) (EC 4.3.2.-) (r_4188)
   glutathione -> L-cysteinylglycine + 5-oxo-L-proline  (cytoplasm)
   Genes: GCG1
   Note: added after new annotation (PR #142)

451. 5-oxo-L-proline amidohydrolase (ATP-hydrolysing) (r_4205), EC 3.5.2.9
   ATP + 2 H2O + 5-oxo-L-proline -> ADP + H+ + L-glutamate + phosphate  (cytoplasm)
   Genes: OXP1
   Note: added after new annotation (PR #142) | MetaNetX ID curated (PR #220)

452. Glutathione S-transferase 1 (EC 2.5.1.18) (GST-I) (r_4200)
   glutathione + RX <-> HX + R-S-glutathione  (cytoplasm)
   Genes: GTO3 or ECM4
   Note: added after new annotation (PR #142) | MetaNetX ID curated (PR #220)

453. glutathione:dehydroascorbate oxidoreductase (r_4208), EC 2.5.1.18, 1.8.5.1
   2 glutathione + dehydroascorbate <-> glutathione disulfide + ascorbate  (cytoplasm)
   Genes: ECM4
   Note: added after new annotation (PR #142) | MetaNetX ID curated (PR #220)

454. spontaneous kynurenic acid to quinaldic acid (r_2113)
   2 H+ + NADPH + kynurenic acid -> H2O + NADP(+) + quinaldic acid  (cytoplasm)
   Note: MetaNetX ID curated (PR #220) | KEGG ID curated (PR #220) | model.S(951,848) curated (PR #222) | model.S(955,848) curated (PR #222) | model.S(610,848) curated (PR #222) | model.S(601,848) curated (PR #222)

455. threo-3-hydroxy-L-aspartate ammonia-lyase (r_4206), EC 4.3.1.16
   Threo-3-hydroxy-L-aspartate <-> ammonium + oxaloacetate  (cytoplasm)
   Genes: SRY1
   Note: added after new annotation (PR #142)

456. 3-oxalomalate glyoxylate-lyase (oxaloacetate-forming) (r_4410), EC 4.1.3.13
   3-oxalomalate(3-) <-> glyoxylate + oxaloacetate  (cytoplasm)
   Note: added after the Biolog update (PR #149); rhea:22032;3-oxalomalate(3-)_C Source

457. Glycolate:NAD+ oxidoreductase (r_4315), EC 1.1.1.26
   NAD + glycolate <-> glyoxylate + H+ + NADH  (cytoplasm)
   Genes: GOR1
   Note: added after new annotation (PR #142)

458. seed:rxn00681 (r_4571)
   CoA + H+ + 2-hydroxyglutarate <-> glyoxylate + H2O + propionyl-CoA  (cytoplasm)
   Note: metabolites observed in metabolomics data (PR #156) | model.S(400,3932) curated (PR #222) | model.S(601,3932) curated (PR #222) | model.S(610,3932) curated (PR #222)

459. malate/beta-methylmalate synthase (r_4582), EC 2.3.3.-
   glyoxylate + H2O + propionyl-CoA -> CoA + H+ + (2R,3S)-3-methylmalate  (cytoplasm)
   Note: metabolites observed in metabolomics data (PR #156)

460. (2R,3S)-3-methylmalate:NAD+ oxidoreductase (r_4581), EC 1.1.1.-, 1.1.1.85
   NAD + (2R,3S)-3-methylmalate -> 2-oxobutanoate + CO2 + NADH  (cytoplasm)
   Note: metabolites observed in metabolomics data (PR #156)

461. chorismate mutase (r_0278), EC 5.4.99.5
   chorismate -> prephenate  (cytoplasm)
   Genes: ARO7

462. prephenate dehydratase (r_0938), EC 4.2.1.51
   H+ + prephenate -> CO2 + H2O + keto-phenylpyruvate  (cytoplasm)
   Genes: PHA2
   Note: MetaNetX ID curated (PR #220)

463. chorismate pyruvate lyase (r_1685)
   chorismate -> 4-hydroxybenzoate + pyruvate  (cytoplasm)

464. CAAX farnesyltransferase (r_0249), EC 2.5.1.58
   4-hydroxybenzoate + nonaprenyl diphosphate -> diphosphate + nonaprenyl 4-hydroxybenzoate  (cytoplasm)
   Genes: RAM1 and RAM2
   Note: model.S(601,221) curated (PR #222) | rxnDirection curated (PR #227)

465. arginase (r_0206), EC 3.5.3.1
   H2O + L-arginine -> ornithine + urea  (cytoplasm)
   Genes: CAR1

466. ornithine decarboxylase (r_0817), EC 4.1.1.17
   H+ + ornithine -> CO2 + putrescine  (cytoplasm)
   Genes: SPE1

467. spermidine synthase (r_1001), EC 2.5.1.16
   putrescine + S-adenosylmethioninamine -> 5'-S-methyl-5'-thioadenosine + H+ + spermidine  (cytoplasm)
   Genes: SPE3

468. 5'-methylthioadenosine phosphorylase (r_0075), EC 2.4.2.28
   5'-S-methyl-5'-thioadenosine + phosphate -> adenine + S-methyl-5-thio-alpha-D-ribose 1-phosphate  (cytoplasm)
   Genes: MEU1

469. adenine deaminase (r_0138), EC 3.5.4.2
   adenine + H+ + H2O -> ammonium + hypoxanthine  (cytoplasm)
   Genes: AAH1

470. 5-methylthioribose-1-phosphate isomerase (r_0087)
   S-methyl-5-thio-alpha-D-ribose 1-phosphate <-> S-methyl-5-thio-D-ribulose 1-phosphate  (cytoplasm)
   Genes: MRI1

471. 5-methylthio-5-deoxy-D-ribulose 1-phosphate dehydratase (r_0086)
   S-methyl-5-thio-D-ribulose 1-phosphate -> 5-(methylsulfanyl)-2,3-dioxopentyl phosphate + H2O  (cytoplasm)
   Genes: MDE1
   Note: MetaNetX ID curated (PR #220)

472. 2,3-diketo-5-methylthio-1-phosphopentane degradation reaction (r_0013), EC 1.13.11.54, 3.1.3.77
   5-(methylsulfanyl)-2,3-dioxopentyl phosphate + 3 H2O -> 4-methylthio-2-oxobutanoate + formate + 6 H+ + phosphate  (cytoplasm)
   Genes: UTR4 and ADI1

473. 2-oxo acid decarboxylase (r_4660), EC 4.1.1.1
   4-methylthio-2-oxobutanoate + H+ <-> CO2 + methional  (cytoplasm)
   Genes: ARO9
   Note: added for FA ester pathways (PR #190)

474. aldehyde dehydrogenase (methionol, NAD) (r_4661), EC 1.1.1.-, 1.1.1.1, 1.1.1.284
   H+ + NADH + methional -> NAD + methionol  (cytoplasm)
   Genes: ADH5 or SFA1 or ADH1
   Note: added for FA ester pathways (PR #190)

475. aldehyde dehydrogenase (methionol, NADP) (r_4663), EC 1.1.1.-, 1.1.1.2
   H+ + NADPH + methional -> NADP(+) + methionol  (cytoplasm)
   Genes: ADH7 or YPR1 or ADH6
   Note: added for FA ester pathways (PR #190)

476. spermine synthase (r_1002), EC 2.5.1.22
   S-adenosylmethioninamine + spermidine -> 5'-S-methyl-5'-thioadenosine + H+ + spermine  (cytoplasm)
   Genes: SPE4

477. poylamine oxidase (r_0937), EC 1.5.3.17
   H2O + oxygen + spermine -> 3-aminopropanal + hydrogen peroxide + spermidine  (cytoplasm)
   Genes: FMS1

478. allantoate amidinohydrolase (r_0189), EC 3.5.3.4
   allantoate + H2O <-> urea + ureidoglycolic acid  (cytoplasm)
   Genes: DAL2
   Note: KEGG ID curated (PR #220)

479. urea carboxylase (r_1075), EC 3.5.1.54, 6.3.4.6
   ATP + bicarbonate + urea -> ADP + H+ + phosphate + urea-1-carboxylic acid  (cytoplasm)
   Genes: DUR12

480. allophanate hydrolase (r_0191), EC 3.5.1.54, 6.3.4.6
   3 H+ + H2O + urea-1-carboxylic acid -> 2 ammonium + 2 CO2  (cytoplasm)
   Genes: DUR12

481. urea hydro-lyase (cyanamide-forming) (r_4210), EC 4.2.1.69
   urea <-> H2O + Cyanamide  (cytoplasm)
   Genes: DDI3 or DDI2
   Note: added after new annotation (PR #142)

482. ureidoglycolate hydrolase (r_1076), EC 4.3.2.3
   2 H+ + H2O + ureidoglycolic acid -> 2 ammonium + CO2 + glyoxylate  (cytoplasm)
   Genes: DAL3

483. ATP:L-arginine Nomega-phosphotransferase (r_4366), EC 2.7.3.3
   ADP + H+ + N(omega)-phospho-L-arginine <-> ATP + L-arginine  (cytoplasm)
   Note: added after the Biolog update (PR #149); rhea:22940;N(omega)-phospho-L-arginine_P Source

484. 4-amino-5-hydroxymethyl-2-methylpyrimidine synthetase (r_1603)
   5'-phosphoribosyl-5-aminoimidazole -> 4-amino-5-hydroxymethyl-2-methylpyrimidine + glycolaldehyde + H+ + phosphate  (cytoplasm)
   Genes: THI5
   Note: model.S(601,2491) curated (PR #222)

485. L-2-amino-3-oxobutanoate decarboxylation (spontaneous) (r_1872)
   H+ + L-2-amino-3-oxobutanoate -> aminoacetone + CO2  (cytoplasm)

486. Aminoacetone:oxygen oxidoreductase(deaminating)(flavin-containing) (r_0200)
   aminoacetone + H2O + oxygen -> ammonium + hydrogen peroxide + methylglyoxal  (cytoplasm)

487. L-aminoadipate-semialdehyde dehydrogenase (NADPH) (r_0678), EC 1.2.1.31, 1.2.1.95, 2.7.8.7
   ATP + H+ + L-2-aminoadipate + NADPH -> AMP + diphosphate + L-allysine + NADP(+)  (cytoplasm)
   Genes: LYS2 and LYS5

488. shikimate kinase (r_0997), EC 1.1.1.25, 2.5.1.19, 2.7.1.71, 4.2.1.10, 4.2.3.4
   ATP + shikimate -> 3-phosphoshikimic acid + ADP + H+  (cytoplasm)
   Genes: ARO1

489. methylglyoxal synthase (r_1936)
   dihydroxyacetone phosphate -> methylglyoxal + phosphate  (cytoplasm)

490. D-Glyceraldehyde:NAD+ oxidoreductase (r_4291), EC 1.2.1.3
   D-glyceraldehyde + H2O + NAD <-> 2 H+ + NADH + D-Glycerate  (cytoplasm)
   Genes: HFD1
   Note: added after new annotation (PR #142)

491. L-tryptophan:oxygen 2,3-oxidoreductase (decyclizing) (r_0694), EC 1.13.11.52
   L-tryptophan + oxygen -> N-formyl-L-kynurenine  (cytoplasm)
   Genes: BNA2

492. N-formyl-L-kynurenine amidohydrolase (r_0762), EC 3.5.1.9
   H2O + N-formyl-L-kynurenine -> formate + H+ + L-kynurenine  (cytoplasm)
   Genes: BNA7

493. kynureninase (r_0670), EC 3.7.1.3
   H2O + L-kynurenine -> anthranilate + H+ + L-alanine  (cytoplasm)
   Genes: BNA5

494. kynurenine 3-monooxygenase (r_0671), EC 1.14.13.9
   H+ + L-kynurenine + NADPH + oxygen -> 3-hydroxy-L-kynurenine + H2O + NADP(+)  (cytoplasm)
   Genes: BNA4

495. 3-hydroxy-L-kynurenine hydrolase (r_0045), EC 3.7.1.3
   3-hydroxy-L-kynurenine + H2O -> 3-hydroxyanthranilate + H+ + L-alanine  (cytoplasm)
   Genes: BNA5
   Note: model.S(601,40) curated (PR #222)

496. 3-hydroxyanthranilate 3,4-dioxygenase (r_0058), EC 1.13.11.6
   3-hydroxyanthranilate + oxygen -> 2-amino-3-carboxymuconate-6-semialdehyde  (cytoplasm)
   Genes: BNA1
   Note: KEGG ID curated (PR #220) | model.S(601,42) curated (PR #222)

497. spontaneous 2-amino-3-carboxymuconate-6-semialdehyde to quinolinate (r_2114)
   2-amino-3-carboxymuconate-6-semialdehyde -> H+ + H2O + quinolinate  (cytoplasm)
   Note: model.S(601,849) curated (PR #222)

498. adenosine kinase (r_0142), EC 2.7.1.20
   adenosine + ATP -> ADP + AMP + H+  (cytoplasm)
   Genes: ADO1

499. adenosylmethionine decarboxylase (r_0145), EC 4.1.1.50
   H+ + S-adenosyl-L-methionine -> CO2 + S-adenosylmethioninamine  (cytoplasm)
   Genes: SPE2

500. diphthine synthase (r_0359), EC 2.1.1.314
   2-(3-amino-3-carboxypropyl)-L-histidine + S-adenosyl-L-methionine -> 2-[3-carboxy-3-(methylammonio)propyl]-L-histidine + H+ + S-adenosyl-L-homocysteine  (cytoplasm)
   Genes: DPH5

501. S-adenosyl-methionine delta-24-sterol-c-methyltransferase (r_0986), EC 2.1.1.41
   S-adenosyl-L-methionine + zymosterol -> fecosterol + H+ + S-adenosyl-L-homocysteine  (cytoplasm)
   Genes: ERG6

502. C-8 sterol isomerase (r_0243), EC 5.-.-.-
   fecosterol -> episterol  (cytoplasm)
   Genes: ERG2

503. C-5 sterol desaturase (r_0242), EC 1.14.19.20
   episterol + H+ + NADPH + oxygen -> ergosta-5,7,24(28)-trien-3beta-ol + 2 H2O + NADP(+)  (cytoplasm)
   Genes: ERG3

504. C-22 sterol desaturase (NADP) (r_0233), EC 1.14.19.41
   ergosta-5,7,24(28)-trien-3beta-ol + H+ + NADPH + oxygen -> ergosta-5,7,22,24(28)-tetraen-3beta-ol + 2 H2O + NADP(+)  (cytoplasm)
   Genes: ERG5

505. trans-aconitate 3-methyltransferase (r_1046), EC 2.1.1.145
   S-adenosyl-L-methionine + trans-aconitate -> (2E)-3-(methoxycarbonyl)pent-2-enedioic acid + S-adenosyl-L-homocysteine  (cytoplasm)
   Genes: TMT1

506. uroporphyrinogen methyltransferase (r_1082), EC 2.1.1.107
   2 S-adenosyl-L-methionine + uroporphyrinogen III -> H+ + precorrin-2 + 2 S-adenosyl-L-homocysteine  (cytoplasm)
   Genes: MET1

507. sirohydrochlorin dehydrogenase (r_0998), EC 1.3.1.76, 4.99.1.4
   NAD + precorrin-2 -> 2 H+ + NADH + sirohydrochlorin  (cytoplasm)
   Genes: MET8
   Note: model.S(601,765) curated (PR #222)

508. sirohydrochlorin ferrochetalase (r_0999), EC 1.3.1.76, 4.99.1.4
   iron(2+) + sirohydrochlorin -> 2 H+ + siroheme  (cytoplasm)
   Genes: MET8
   Note: model.S(601,766) curated (PR #222)

509. cholestenol delta-isomerase, lumped reaction (r_1682)
   oxygen + S-adenosyl-L-methionine + zymosterol -> ergosta-5,7,22,24(28)-tetraen-3beta-ol + H+ + 2 H2O + S-adenosyl-L-homocysteine  (cytoplasm)

510. alcohol dehydrogenase (ethanol to acetaldehyde) (r_0163), EC 1.1.1.1
   ethanol + NAD -> acetaldehyde + H+ + NADH  (cytoplasm)
   Genes: ADH2

511. riboflavin-5-phosphate phosphohydrolase (r_4216), EC 3.1.3.2
   FMN + H2O <-> phosphate + riboflavin  (cytoplasm)
   Genes: DIA3
   Note: added after new annotation (PR #142)

512. FMNH2-dependent alkanesulfonate monooxygenase (r_4432), EC 1.14.14.5
   FMNH2 + oxygen + 2-hydroxyethane-1-sulfonate -> FMN + glycolaldehyde + 2 H+ + H2O + sulphite  (cytoplasm)
   Note: added after the Biolog update (PR #149); rhea:29715;2-hydroxyethane-1-sulfonate_S Source | model.S(601,3793) curated (PR #222)

513. ATP:D-Gluconate 6-phosphotransferase (r_4566), EC 2.7.1.12
   6-phospho-D-gluconate + ADP + H+ -> ATP + D-gluconate  (cytoplasm)
   Note: metabolites observed in metabolomics data (PR #156)

514. ATP:D-Gluconate 6-phosphotransferase (r_4232), EC 2.7.1.12
   ATP + D-gluconate -> 6-phospho-D-gluconate + ADP + H+  (cytoplasm)
   Genes: YDR248C
   Note: added after new annotation (PR #142)

515. 6-phosphogluconate phosphatase (r_4567), EC 3.1.3.-, 3.1.3.2, 3.1.3.29
   6-phospho-D-gluconate + H2O -> phosphate + D-gluconate  (cytoplasm)
   Note: metabolites observed in metabolomics data (PR #156) | model.S(610,3928) curated (PR #222)

516. isopentenyl-diphosphate D-isomerase (r_0667), EC 5.3.3.2
   isopentenyl diphosphate <-> prenyl diphosphate(3-)  (cytoplasm)
   Genes: IDI1

517. mevalonate kinase (gtp) (r_0737), EC 2.7.1.36
   (R)-mevalonate + GTP -> (R)-5-phosphomevalonic acid + GDP + H+  (cytoplasm)
   Genes: ERG12

518. mevalonate kinase (UTP) (r_0738), EC 2.7.1.36
   (R)-mevalonate + UTP -> (R)-5-phosphomevalonic acid + H+ + UDP  (cytoplasm)
   Genes: ERG12

519. 2-deoxy-D-arabino-heptulosonate 7-phosphate synthetase (r_0020), EC 2.5.1.54
   D-erythrose 4-phosphate + H2O + phosphoenolpyruvate -> 7-phospho-2-dehydro-3-deoxy-D-arabino-heptonic acid + phosphate  (mitochondrion)
   Genes: ARO3 or ARO4

520. 2-oxo-4-methyl-3-carboxypentanoate decarboxylation (r_0030), EC 2.6.1.42
   (2S)-2-isopropyl-3-oxosuccinate + H+ -> 4-methyl-2-oxopentanoate + CO2  (mitochondrion)
   Genes: BAT1

521. leucine transaminase (r_0700), EC 2.6.1.42
   2-oxoglutarate + L-leucine <-> 4-methyl-2-oxopentanoate + L-glutamate  (mitochondrion)
   Genes: BAT1

522. acteylornithine transaminase (r_0118), EC 2.6.1.11
   2-acetamido-5-oxopentanoate + L-glutamate -> 2-oxoglutarate + N(2)-acetyl-L-ornithine  (mitochondrion)
   Genes: ARG8

523. isoleucine transaminase (r_0664), EC 2.6.1.42
   2-oxoglutarate + L-isoleucine <-> (S)-3-methyl-2-oxopentanoate + L-glutamate  (mitochondrion)
   Genes: BAT1

524. aspartate transaminase (r_0217), EC 2.6.1.1
   L-glutamate + oxaloacetate -> 2-oxoglutarate + L-aspartate  (mitochondrion)
   Genes: AAT1

525. L-alanine transaminase (r_0674), EC 2.6.1.2
   2-oxoglutarate + L-alanine <-> L-glutamate + pyruvate  (mitochondrion)
   Genes: ALT1

526. glutamyl-tRNA synthetase (r_0480), EC 6.1.1.17
   ATP + L-glutamate + tRNA(Glu) -> AMP + diphosphate + Glu-tRNA(Glu)  (mitochondrion)
   Genes: MSE1

527. N-acteylglutamate synthase (r_0761), EC 2.3.1.1, 2.3.1.35
   acetyl-CoA + L-glutamate <-> CoA + H+ + N-acetyl-L-glutamate  (mitochondrion)
   Genes: ARG2 or ARG7

528. acetylglutamate kinase (r_0115), EC 1.2.1.38, 2.7.2.8
   ATP + N-acetyl-L-glutamate -> ADP + N-acetyl-L-gamma-glutamyl phosphate  (mitochondrion)
   Genes: ARG56

529. N-acetyl-g-glutamyl-phosphate reductase (r_0759), EC 1.2.1.38, 2.7.2.8
   H+ + N-acetyl-L-gamma-glutamyl phosphate + NADPH -> 2-acetamido-5-oxopentanoate + NADP(+) + phosphate  (mitochondrion)
   Genes: ARG56

530. aldehyde dehydrogenase (acetylaldehyde, NADP) (r_0175), EC 1.2.1.5
   acetaldehyde + H2O + NADP(+) -> acetate + 2 H+ + NADPH  (mitochondrion)
   Genes: ALD5 or ALD4

531. acetyl-CoA synthetase (r_0113), EC 6.2.1.1
   acetate + ATP + CoA -> acetyl-CoA + AMP + diphosphate  (mitochondrion)
   Genes: ACS1

532. 2-isopropylmalate synthase (r_0025), EC 2.3.3.13
   3-methyl-2-oxobutanoate + acetyl-CoA + H2O -> 2-isopropylmalate + CoA + H+  (mitochondrion)
   Genes: LEU4

533. acetyl-CoA ACP transacylase (r_0099)
   acetyl-CoA + ACP1 <-> acetyl-ACP + CoA  (mitochondrion)
   Genes: ACP1

534. B-ketoacyl-ACP synthase (acetoacetyl-ACP) (r_2142), EC 2.3.1.41
   acetyl-ACP + carboxyacetyl-ACP + H+ -> CO2 + ACP1 + acetoacetyl-ACP  (mitochondrion)
   Genes: CEM1 and ACP1

535. malonyl-CoA-ACP transacylase (r_0721), EC 2.3.1.39
   malonyl-CoA + ACP1 <-> carboxyacetyl-ACP + CoA  (mitochondrion)
   Genes: ACP1 and MCT1

536. B-ketoacyl-ACP synthase (3-oxo-hexanoyl-ACP) (r_2143), EC 2.3.1.41
   carboxyacetyl-ACP + H+ + butanoyl-ACP -> CO2 + ACP1 + 3-oxo-hexanoyl-ACP  (mitochondrion)
   Genes: CEM1 and ACP1

537. octanoyl-[acp]:protein N6-octanoyltransferase (r_4280), EC 2.3.1.181
   octanoyl-ACP + Apoprotein <-> ACP1 + Protein N6-(octanoyl)lysine  (mitochondrion)
   Genes: LIP2
   Note: added after new annotation (PR #142)

538. lipoyl-[acp]:protein N6-lipoyltransferase (r_4281), EC 2.3.1.181
   Apoprotein + Lipoyl-[acp] <-> ACP1 + Protein N6-(lipoyl)lysine  (mitochondrion)
   Genes: LIP2
   Note: added after new annotation (PR #142)

539. protein N6-(octanoyl)lysine:sulfur sulfurtransferase (r_4323), EC 2.8.1.8
   2 S-adenosyl-L-methionine + Protein N6-(octanoyl)lysine + 2 Sulfur donor <-> 2 L-methionine + Protein N6-(lipoyl)lysine + 2 5'-Deoxyadenosine  (mitochondrion)
   Genes: LIP5
   Note: added after new annotation (PR #142)

540. methionyl-tRNA synthetase (r_0730), EC 6.1.1.10
   ATP + L-methionine + tRNA(Met) -> AMP + diphosphate + Met-tRNA(Met)  (mitochondrion)
   Genes: MSM1

541. methionyl-tRNA formyltransferase (r_0728), EC 2.1.2.9
   10-formyl-THF + Met-tRNA(Met) -> fMet-tRNA(fMet) + H+ + THF  (mitochondrion)
   Genes: FMT1
   Note: alternative MetaNetX ID MNXR124973 (PR #220)

542. formate-tetrahydrofolate ligase (r_0447), EC 1.5.1.5, 3.5.4.9, 6.3.4.3
   ATP + formate + THF <-> 10-formyl-THF + ADP + phosphate  (mitochondrion)
   Genes: MIS1

543. methenyltetrahydrifikate cyclohydrolase (r_0724), EC 1.5.1.5, 3.5.4.9, 6.3.4.3
   5,10-methenyl-THF + H2O <-> 10-formyl-THF + H+  (mitochondrion)
   Genes: MIS1

544. glycine cleavage system (r_0501), EC 1.4.4.2, 1.8.1.4, 2.1.2.10
   L-glycine + NAD + THF -> 5,10-methylenetetrahydrofolate + ammonium + CO2 + NADH  (mitochondrion)
   Genes: GCV3 and GCV1 and LPD1 and GCV2

545. 3-methyl-2-oxobutanoate hydroxymethyltransferase (r_0063), EC 2.1.2.11
   3-methyl-2-oxobutanoate + 5,10-methylenetetrahydrofolate + H2O -> 2-dehydropantoate + THF  (mitochondrion)
   Genes: ECM31

546. glycine hydroxymethyltransferase (r_0503), EC 2.1.2.1
   L-serine + THF <-> 5,10-methylenetetrahydrofolate + H2O + L-glycine  (mitochondrion)
   Genes: SHM1
   Note: alternative MetaNetX ID MNXR124474 (PR #220)

547. methylenetetrahydrofolate dehydrogenase (NADP) (r_0733), EC 1.5.1.5, 3.5.4.9, 6.3.4.3
   5,10-methylenetetrahydrofolate + NADP(+) <-> 5,10-methenyl-THF + NADPH  (mitochondrion)
   Genes: MIS1

548. tetrahydrofolate aminomethyltransferase (r_1030), EC 1.4.4.2, 1.8.1.4, 2.1.2.10
   5,10-methenyl-THF + H2O -> 5-formyltetrahydrofolic acid + H+  (mitochondrion)
   Genes: GCV3 and GCV1 and LPD1 and GCV2

549. 5-formethyltetrahydrofolate cyclo-ligase (r_1623)
   5-formyltetrahydrofolic acid + ATP -> 5,10-methenyl-THF + ADP + phosphate  (mitochondrion)
   Genes: FAU1

550. 5-aminolevulinate synthase (r_0081), EC 2.3.1.37
   H+ + L-glycine + succinyl-CoA -> 5-aminolevulinate + CO2 + CoA  (mitochondrion)
   Genes: HEM1

551. glycine-cleavage complex (lipoamide) (r_0504), EC 1.4.4.2, 1.8.1.4, 2.1.2.10
   H+ + L-glycine + lipoamide -> CO2 + S(8)-aminomethyldihydrolipoamide  (mitochondrion)
   Genes: GCV3 and GCV1 and LPD1 and GCV2

552. glycine-cleavage system (lipoamide) (r_0509), EC 1.4.4.2, 1.8.1.4, 2.1.2.10
   S(8)-aminomethyldihydrolipoamide + THF -> 5,10-methylenetetrahydrofolate + ammonium + dihydrolipoamide  (mitochondrion)
   Genes: GCV3 and GCV1 and LPD1 and GCV2

553. glycine-cleavage complex (lipoamide) (r_0505), EC 1.2.4.2, 1.4.4.2, 1.8.1.4, 2.1.2.10, 2.3.1.61
   dihydrolipoamide + NAD -> H+ + lipoamide + NADH  (mitochondrion)
   Genes: (GCV3 and GCV1 and LPD1 and GCV2) or (KGD2 and LPD1 and KGD1)

554. oxoglutarate dehydrogenase (lipoamide) (r_0832), EC 1.2.4.2, 1.8.1.4, 2.3.1.61
   2-oxoglutarate + H+ + lipoamide -> CO2 + S(8)-succinyldihydrolipoamide  (mitochondrion)
   Genes: KGD2 and LPD1 and KGD1

555. oxoglutarate dehydrogenase (dihydrolipoamide S-succinyltransferase) (r_0831), EC 1.2.4.2, 1.8.1.4, 2.3.1.61
   CoA + S(8)-succinyldihydrolipoamide -> dihydrolipoamide + succinyl-CoA  (mitochondrion)
   Genes: KGD2 and LPD1 and KGD1

556. succinate-CoA ligase (ADP-forming) (r_1022), EC 6.2.1.5
   ADP + phosphate + succinyl-CoA -> ATP + CoA + succinate  (mitochondrion)
   Genes: LSC2 and LSC1

557. fumarate reductase (r_0454), EC 1.3.1.6
   FADH2 + fumarate <-> FAD + H+ + succinate  (mitochondrion)
   Genes: FRD1
   Note: model.S(606,350) curated (PR #222)

558. succinate dehydrogenase (ubiquinone-6) (r_1021), EC 1.3.5.1
   succinate + ubiquinone-6 <-> fumarate + ubiquinol-6  (mitochondrion)
   Genes: (SDH4 and SDH9 and SDH3 and SDH2) or (SDH4 and SDH3 and SDH1 and SDH2) or (SHH4 and SDH9 and SDH3 and SDH2)

559. fumarase (r_0451), EC 4.2.1.2
   fumarate + H2O <-> (S)-malate  (mitochondrion)
   Genes: FUM1

560. malate dehydrogenase (r_0713), EC 1.1.1.37
   (S)-malate + NAD <-> H+ + NADH + oxaloacetate  (mitochondrion)
   Genes: MDH1

561. 2-methylcitrate synthase (r_0028), EC 2.3.3.1
   H2O + oxaloacetate + propionyl-CoA -> 2-methylcitrate + CoA + H+  (mitochondrion)
   Genes: CIT3

562. aconitase (r_0117), EC 4.2.1.79
   2-methylcitrate <-> (2S,3R)-3-hydroxybutane-1,2,3-tricarboxylic acid  (mitochondrion)
   Genes: PDH1

563. methylisocitrate lyase (r_0734), EC 4.1.3.30
   (2S,3R)-3-hydroxybutane-1,2,3-tricarboxylic acid -> pyruvate + succinate  (mitochondrion)
   Genes: ICL2

564. 2-aceto-2-hydroxybutanoate synthase (r_0016), EC 2.2.1.6
   2-oxobutanoate + H+ + pyruvate -> (S)-2-acetyl-2-hydroxybutanoate + CO2  (mitochondrion)
   Genes: (ILV6 and ILV2) or ILV2

565. ketol-acid reductoisomerase (2-aceto-2-hydroxybutanoate) (r_0669), EC 1.1.1.86
   (S)-2-acetyl-2-hydroxybutanoate + H+ + NADPH -> (2R,3R)-2,3-dihydroxy-3-methylpentanoate + NADP(+)  (mitochondrion)
   Genes: ILV5

566. dihydroxy-acid dehydratase (2,3-dihydroxy-3-methylpentanoate) (r_0353), EC 4.2.1.9
   (2R,3R)-2,3-dihydroxy-3-methylpentanoate -> (S)-3-methyl-2-oxopentanoate + H2O  (mitochondrion)
   Genes: ILV3

567. aldehyde dehydrogenase (indole-3-acetaldehyde, NADP) (r_0178), EC 1.2.1.5
   H2O + indol-3-ylacetaldehyde + NADP(+) -> 2 H+ + indole-3-acetate + NADPH  (mitochondrion)
   Genes: ALD5 or ALD4

568. malic enzyme (NADP) (r_0719), EC 1.1.1.38
   (S)-malate + NADP(+) -> CO2 + NADPH + pyruvate  (mitochondrion)
   Genes: MAE1

569. acetolactate synthase (r_0097), EC 2.2.1.6
   H+ + 2 pyruvate -> 2-acetyllactic acid + CO2  (mitochondrion)
   Genes: (ILV6 and ILV2) or ILV2

570. acetohydroxy acid isomeroreductase (r_0096), EC 1.1.1.86
   2-acetyllactic acid + H+ + NADPH -> (R)-2,3-dihydroxy-3-methylbutanoate + NADP(+)  (mitochondrion)
   Genes: ILV5

571. dihydroxy-acid dehydratase (2,3-dihydroxy-3-methylbutanoate) (r_0352), EC 4.2.1.9
   (R)-2,3-dihydroxy-3-methylbutanoate -> 3-methyl-2-oxobutanoate + H2O  (mitochondrion)
   Genes: ILV3

572. valine transaminase, mitochondiral (r_1088), EC 2.6.1.42
   2-oxoglutarate + L-valine <-> 3-methyl-2-oxobutanoate + L-glutamate  (mitochondrion)
   Genes: BAT1

573. ornithine transacetylase (r_0818), EC 2.3.1.1, 2.3.1.35
   L-glutamate + N(2)-acetyl-L-ornithine -> N-acetyl-L-glutamate + ornithine  (mitochondrion)
   Genes: ARG7

574. isocitrate dehydrogenase (r_2131), EC 1.1.1.42
   isocitrate + NADP(+) -> 2-oxoglutarate + CO2 + NADPH  (mitochondrion)
   Genes: IDP1

575. L-erythro-4-hydroxyglutamate:2-oxoglutarate aminotransferase (r_0682), EC 2.6.1.1
   2-oxoglutarate + erythro-4-hydroxy-L-glutamic acid -> 4-hydroxy-2-oxoglutarate + L-glutamate  (mitochondrion)
   Genes: AAT1

576. homocitrate synthase (r_1838), EC 2.3.3.14
   2-oxoglutarate + acetyl-CoA + H2O -> CoA + H+ + homocitrate  (mitochondrion)
   Genes: LYS21 or LYS20
   Note: MetaNetX ID curated (PR #220)

577. 2-methylcitrate dehydratase (r_0027), EC 4.2.1.36
   homocitrate <-> but-1-ene-1,2,4-tricarboxylic acid + H2O  (mitochondrion)
   Genes: LYS4
   Note: MetaNetX ID curated (PR #220)

578. homoacontinate hydratase (r_0542), EC 4.2.1.36
   but-1-ene-1,2,4-tricarboxylic acid + H2O <-> homoisocitrate  (mitochondrion)
   Genes: ACO2 or LYS4

579. homoisocitrate dehydrogenase (r_0545), EC 1.1.1.87
   homoisocitrate + NAD -> 2-oxoadipic acid + CO2 + NADH  (mitochondrion)
   Genes: LYS12
   Note: model.S(606,430) curated (PR #222)

580. Deaminated glutathione amidase (dGSH amidase) (EC 3.5.1.-) (Nitrilase homolog 1) (r_4261)
   H2O + N-(4-oxoglutarate)-L-cysteinylglycine <-> 2-oxoglutarate + L-cysteinylglycine  (mitochondrion)
   Genes: NIT2
   Note: added after new annotation (PR #142)

581. pyruvate dehydrogenase (r_0961), EC 1.2.4.1, 1.8.1.4, 2.3.1.12
   CoA + NAD + pyruvate -> acetyl-CoA + CO2 + NADH  (mitochondrion)
   Genes: PDB1 and PDA1 and LPD1 and PDX1 and LAT1

582. acetyl-CoA C-acetyltransferase (r_0104), EC 2.3.1.9
   2 acetyl-CoA <-> acetoacetyl-CoA + CoA  (mitochondrion)
   Genes: ERG10

583. hydroxymethylglutaryl CoA synthase (r_0560), EC 2.3.3.10
   acetoacetyl-CoA + acetyl-CoA + H2O -> 3-hydroxy-3-methylglutaryl-CoA + CoA + H+  (mitochondrion)
   Genes: ERG13

584. acetyl-Coa carboxylase (r_0108), EC 6.3.4.14, 6.4.1.2
   acetyl-CoA + ATP + bicarbonate -> ADP + H+ + malonyl-CoA + phosphate  (mitochondrion)
   Genes: HFA1

585. acetyl-CoA hydrolase (r_0111), EC 3.1.2.1
   acetyl-CoA + H2O -> acetate + CoA + H+  (mitochondrion)
   Genes: ACH1

586. succinyl-CoA:acetate CoA transferase (r_4039), EC 3.1.2.1
   acetate + succinyl-CoA <-> acetyl-CoA + succinate  (mitochondrion)
   Genes: ACH1

587. citrate synthase (r_0300), EC 2.3.3.1
   acetyl-CoA + H2O + oxaloacetate -> citrate + CoA + H+  (mitochondrion)
   Genes: CIT1 or CIT3

588. citrate to cis-aconitate(3-) (r_0302), EC 4.2.1.3
   citrate <-> cis-aconitate + H2O  (mitochondrion)
   Genes: ACO1

589. cis-aconitate(3-) to isocitrate (r_0280), EC 4.2.1.3
   cis-aconitate + H2O <-> isocitrate  (mitochondrion)
   Genes: ACO1

590. isocitrate dehydrogenase (NAD+) (r_0658), EC 1.1.1.41
   isocitrate + NAD -> 2-oxoglutarate + CO2 + NADH  (mitochondrion)
   Genes: IDH1 and IDH2

591. citrate hydroxymutase (r_4262), EC 4.2.1.-
   citrate <-> isocitrate  (mitochondrion)
   Genes: ACO2
   Note: added after new annotation (PR #142)

592. spontaneous cis-aconitate(3-) to trans-aconitate (r_1008)
   cis-aconitate <-> trans-aconitate  (mitochondrion)

593. alcohol acetyltransferase (hexanol) (r_4632), EC 2.3.1.84
   acetyl-CoA + hexanol <-> CoA + hexyl acetate  (mitochondrion)
   Genes: ATF2 or ATF1 or EAT1
   Note: added for FA ester pathways (PR #190)

594. mitochondrial ethanol O-acetyltransferase (r_4649), EC 2.3.1.268
   acetyl-CoA + ethanol -> CoA + ethyl acetate  (mitochondrion)
   Genes: EAT1
   Note: added for FA ester pathways (PR #190)

595. O3-acetyl-L-serine:hydrogen-sulfide 2-amino-2-carboxyethyltransferase; O3-acetyl-L-serine acetate-lyase (adding hydrogen sulfide) (r_4249), EC 2.5.1.47
   O-acetyl-L-serine + hydrogen sulfide <-> acetate + L-cysteine  (mitochondrion)
   Genes: MCY1
   Note: added after new annotation (PR #142)

596. L-cysteine:sulfur-acceptor sulfurtransferase (r_4173), EC 2.8.1.7
   (sulfur carrier)-H + L-cysteine <-> L-alanine + (sulfur carrier)-SH  (mitochondrion)
   Genes: NFS1
   Note: added after new annotation (PR #142)

597. malic enzyme (NAD) (r_0718), EC 1.1.1.38
   (S)-malate + NAD -> CO2 + NADH + pyruvate  (mitochondrion)
   Genes: MAE1

598. succinate:NAD+ oxidoreductase (r_4264), EC 1.3.1.6
   fumarate + H+ + NADH -> NAD + succinate  (mitochondrion)
   Genes: OSM1
   Note: added after new annotation (PR #142) | rxnDirection curated (PR #227)

599. glycine-cleavage complex (lipoylprotein) (r_0506), EC 1.4.4.2, 1.8.1.4, 2.1.2.10
   L-glycine + lipoylprotein -> CO2 + S(8)-aminomethyldihydrolipoylprotein  (mitochondrion)
   Genes: GCV3 and GCV1 and LPD1 and GCV2
   Note: model.S(606,395) curated (PR #222)

600. glycine-cleavage complex (lipoylprotein) (r_0507), EC 1.4.4.2, 1.8.1.4, 2.1.2.10
   H+ + S(8)-aminomethyldihydrolipoylprotein + THF -> 5,10-methylenetetrahydrofolate + ammonium + dihydrolipoylprotein  (mitochondrion)
   Genes: GCV3 and GCV1 and LPD1 and GCV2
   Note: MetaNetX ID curated (PR #220) | KEGG ID curated (PR #220) | model.S(606,396) curated (PR #222)

601. glycine-cleavage complex (lipoylprotein) (r_0508), EC 1.4.4.2, 1.8.1.4, 2.1.2.10
   dihydrolipoylprotein + NAD -> H+ + lipoylprotein + NADH  (mitochondrion)
   Genes: GCV3 and GCV1 and LPD1 and GCV2

602. octanoyl-[acp]:sulfur sulfurtransferase (r_4324), EC 2.8.1.8
   octanoyl-ACP + 2 S-adenosyl-L-methionine + 2 Sulfur donor <-> 2 L-methionine + Lipoyl-[acp] + 2 5'-Deoxyadenosine  (mitochondrion)
   Genes: LIP5
   Note: added after new annotation (PR #142)

603. 3-oxoacyl-ACP reductase (3-hydroxyhexanoyl-ACP) (r_2146), EC 1.1.1.100
   H+ + NADPH + 3-oxo-hexanoyl-ACP -> NADP(+) + 3-hydroxyhexanoyl-ACP  (mitochondrion)
   Genes: OAR1

604. 3-hydroxyacyl-thioester dehydratase (trans-hex-2-enoyl-ACP) (r_2149), EC 4.2.1.-
   3-hydroxyhexanoyl-ACP <-> H2O + trans-hex-2-enoyl-ACP  (mitochondrion)
   Genes: HTD2

605. enoyl-ACP reductase (hexanoyl-ACP) (r_2152), EC 1.3.1.104
   H+ + NADPH + trans-hex-2-enoyl-ACP -> NADP(+) + hexanoyl-ACP  (mitochondrion)
   Genes: ETR1

606. B-ketoacyl-ACP synthase (3-oxo-octanoyl-ACP) (r_2144), EC 2.3.1.41
   carboxyacetyl-ACP + H+ + hexanoyl-ACP -> CO2 + ACP1 + 3-oxo-octanoyl-ACP  (mitochondrion)
   Genes: CEM1 and ACP1

607. 3-oxoacyl-ACP reductase (3-hydroxyoctanoyl-ACP) (r_2147), EC 1.1.1.100
   H+ + NADPH + 3-oxo-octanoyl-ACP -> NADP(+) + 3-hydroxyoctanoyl-ACP  (mitochondrion)
   Genes: OAR1
   Note: MetaNetX ID curated (PR #220)

608. 3-hydroxyacyl-thioester dehydratase (trans-oct-2-enoyl-ACP) (r_2150), EC 4.2.1.-
   3-hydroxyoctanoyl-ACP <-> H2O + trans-oct-2-enoyl-ACP  (mitochondrion)
   Genes: HTD2
   Note: MetaNetX ID curated (PR #220)

609. enoyl-ACP reductase (octanoyl-ACP) (r_2153), EC 1.3.1.104
   H+ + NADPH + trans-oct-2-enoyl-ACP -> NADP(+) + octanoyl-ACP  (mitochondrion)
   Genes: ETR1